AGORA2 Gardnerella vaginalis 14019 MetR: Cell wall biosynthesis
Organism: Gardnerella vaginalis 14019 MetR
35 reactions and 14 genes.
Reactions are grouped by the subsystem they have in other AGORA2 strains.

- N-Acetyl-beta-D-mannosaminyl-1,4-N-acetyl-D- glucosaminyldiphosphoundecaprenol + 45 CDPglycerol ⇌ 45 CMP + 45 H+ + Prenol-45n teichoic acid in the cytoplasm. CDP-glycerol polyglycerophosphate glycerophosphotransferase, no gene assigned. MetaNetX MNXR28650.
- 45 D-alanine + 45 ATP + Prenol-45n teichoic acid → 45 AMP + 45 H2O + 45 Diphosphate + Prenol-45n teichoic acid-alanine substituted in the cytoplasm. D-alanine-polyphosphoribitol ligase, no gene assigned. MetaNetX MNXR28649.
- Peptidoglycan polymer (n-1 subunits) + Prenol-45n teichoic acid-alanine substituted ⇌ glycerol teichoic acid (n=45), linked, D-ala substituted + Undecaprenyl phosphate in the cytoplasm. Teichoic acid D-alanine substituted export, no gene assigned. MetaNetX MNXR28654.
- UDP-N-acetyl-alpha-D-glucosamine(2-) + Undecaprenyl phosphate → UMP + Undecaprenyl diphospho N-acetyl-glucosamine in the cytoplasm. UDP-N-acetylglucosamine:undecaprenylphosphate N-acetylglucosamine -1-phosphate transferase (EC 2.7.8.33), encoded by AM507_RS05035. MetaNetX MNXR81467.
- H2O + 30 UDP-N-acetyl-D-galactosamine(2-) + 30 UDPglucose ⇌ minor teichoic acid (acetylgalactosamine glucose phosphate, n=30) + 30 UDP + 30 UMP in the cytoplasm. Minor teichoic acid synthesis (n=30), no gene assigned. MetaNetX MNXR84311.
- UDP-N-acetylmuramoyl-L-alanyl-gamma-D-glutamyl-L-lysyl-D-alanyl-D-alanine + Undecaprenyl phosphate → Undecaprenyl-diphospho-N-acetylmuramoyl-L-alanyl-gamma-D-glutamyl-L-lysyl-D-alanyl-D-alanine + UMP in the cytoplasm. phospho-N-acetylmuramoyl-pentapeptide-transferase (gamma-glutamate) (EC 2.7.8.13), encoded by AM507_RS03260. MetaNetX MNXR55822.
- Undecaprenyl-diphospho-N-acetylmuramoyl-L-alanyl-gamma-D-glutamyl-L-lysyl-D-alanyl-D-alanine + UDP-N-acetyl-alpha-D-glucosamine(2-) → H+ + Undecaprenyl-diphospho-N-acetylmuramoyl-(N-acetylglucosamine)-L-alanyl-gamma-D-glutamyl-L-lysyl-D-alanyl-D-alanine + UDP in the cytoplasm. UDP-N-acetylglucosamine-N-acetylmuramyl-(pentapeptide)pyrophosphoryl-undecaprenol N-acetylglucosamine transferase (EC 2.4.1.227), encoded by AM507_RS03275. MetaNetX MNXR55984.
- ATP + Ammonium + Undecaprenyl-diphospho-N-acetylmuramoyl-(N-acetylglucosamine)-L-alanyl-gamma-D-glutamyl-L-lysyl-D-alanyl-D-alanine → ADP + H+ + phosphate + Undecaprenyl-diphospho-N-acetylmuramoyl-(N-acetylglucosamine)-L-alanyl-D-isoglutaminyl-L-lysyl-D-alanyl-D-alanine in the cytoplasm. glutamine synthetase (uaaGgla) (EC 6.3.1.2), encoded by AM507_RS03080 or AM507_RS03510. MetaNetX MNXR83020.
- Undecaprenyl phosphate + UDP-N-acetylmuramoyl-L-alanyl-D-glutamyl-meso-2,6-diaminopimeloyl-D-alanyl-D-alanine → Undecaprenyl-diphospho-N-acetylmuramoyl-L-alanyl-D-glutamyl-meso-2,6-diaminopimeloyl-D-alanyl-D-alanine + UMP in the cytoplasm. phospho-N-acetylmuramoyl-pentapeptide-transferase (meso-2,6-diaminopimelate) (EC 2.7.8.13), encoded by AM507_RS03260. MetaNetX MNXR4101.
- UDP-N-acetyl-alpha-D-glucosamine(2-) + Undecaprenyl-diphospho-N-acetylmuramoyl-L-alanyl-D-glutamyl-meso-2,6-diaminopimeloyl-D-alanyl-D-alanine → H+ + Undecaprenyl-diphospho-N-acetylmuramoyl-(N-acetylglucosamine)-L-ala-D-glu-meso-2,6-diaminopimeloyl-D-ala-D-ala + UDP in the cytoplasm. UDP-N-acetylglucosamine-N-acetylmuramyl-(pentapeptide)pyrophosphoryl-undecaprenol N-acetylglucosamine transferase (EC 2.4.1.227), encoded by AM507_RS03275. MetaNetX MNXR55985.
- ATP + Ammonium + Undecaprenyl-diphospho-N-acetylmuramoyl-(N-acetylglucosamine)-L-ala-D-glu-meso-2,6-diaminopimeloyl-D-ala-D-ala → ADP + H+ + phosphate + Undecaprenyl-diphospho-N-acetylmuramoyl-(N-acetylglucosamine)-L-alanyl-D-glutaminyl-meso-2,6-diaminopimeloyl-D-alanyl-D-alanine in the cytoplasm. glutamine synthetase (uaagmda) (EC 6.3.1.2), encoded by AM507_RS03510 or AM507_RS03080. MetaNetX MNXR83021.
- Peptidoglycan polymer (n-1 subunits) + H+ + Undecaprenyl-diphospho-N-acetylmuramoyl-(N-acetylglucosamine)-L-ala-D-glu-meso-2,6-diaminopimeloyl-D-ala-D-ala → Peptidoglycan polymer (n subunits) + CO2 + Undecaprenyl diphosphate in the cytoplasm. Peptidoglycan subunit synthesis, encoded by AM507_RS06370 or AM507_RS02900. MetaNetX MNXR67415.
- H2O + Undecaprenyl diphosphate → H+ + phosphate + Undecaprenyl phosphate in the cytoplasm. undecaprenyl-diphosphatase (EC 3.6.1.27), no gene assigned. MetaNetX MNXR55989.
- Peptidoglycan polymer (n-1 subunits) + Prenol-45n teichoic acid-glucose substituted ⇌ glycerol teichoic acid (n=45), linked, glucose substituted + Undecaprenyl phosphate in the cytoplasm. Teichoic acid glucose substituted export, no gene assigned. MetaNetX MNXR28653.
- Peptidoglycan polymer (n-1 subunits) + Prenol-45n teichoic acid ⇌ glycerol teichoic acid (n=45), linked, unsubstituted + Undecaprenyl phosphate in the cytoplasm. Teichoic acid unsubstituted export, no gene assigned. MetaNetX MNXR28652.
- Prenol-45n teichoic acid + 45 UDPglucose ⇌ 45 H+ + Prenol-45n teichoic acid-glucose substituted + 45 UDP in the cytoplasm. Polyglycerol-phosphate alpha-glucosyltransferase, no gene assigned. MetaNetX MNXR80491.
- Acetyl-CoA + D-Glucosamine 1-phosphate → N-Acetyl-D-glucosamine 1-phosphate + CoA + H+ in the cytoplasm. glucosamine-1-phosphate N-acetyltransferase (EC 2.3.1.157), encoded by AM507_RS05170 and AM507_RS05170. MetaNetX MNXR2417.
- ATP + Ammonium + Undecaprenyl-diphospho-N-acetylmuramoyl-(N-acetylglucosamine)-L-alanyl-D-glutamyl-L-lysyl-D-alanyl-D-alanine → ADP + H+ + phosphate + Undecaprenyl-diphospho-N-acetylmuramoyl-(N-acetylglucosamine)-L-alanyl-D-glutaminyl-L-lysyl-D-alanyl-D-alanine in the cytoplasm. glutamine synthetase (uaaAgld) (EC 6.3.1.2), encoded by AM507_RS03510 or AM507_RS03080. MetaNetX MNXR83019.
- D-Glucosamine 1-phosphate ⇌ D-Glucosamine 6-phosphate in the cytoplasm. phosphoglucosamine mutase (EC 5.4.2.10), encoded by AM507_RS03070. MetaNetX MNXR4183.
- dTDP-4-dehydro-6-deoxy-alpha-D-glucose(2-) → dTDP-4-dehydro-6-deoxy-L-mannose(2-) in the cytoplasm. DTDP-4-Dehydrorhamnose 3, 5-Epimerase (EC 5.1.3.13), encoded by AM507_RS02930. MetaNetX MNXR74752.
- Myristoyllipoteichoic acid (n=24), linked, unsubstituted + 24 UDP-N-acetyl-alpha-D-glucosamine(2-) ⇌ 24 H+ + Myristoyllipoteichoic acid (n=24), linked, N-acetyl-D-glucosamine + 24 UDP in the cytoplasm. myristoyl-lipoteichoic acid synthesis (n=24), linked, N-acetylglucosamine substituted (EC 2.7.8.-), encoded by AM507_RS05035. MetaNetX MNXR67455.
- Palmitoyllipoteichoic acid (n=24), linked, unsubstituted + 24 UDP-N-acetyl-alpha-D-glucosamine(2-) ⇌ 24 H+ + Palmitoyllipoteichoic acid (n=24), linked, N-acetyl-D-glucosamine + 24 UDP in the cytoplasm. palmitoyl-lipoteichoic acid synthesis (n=24), linked, N-acetylglucosamine substituted (EC 2.7.8.-), encoded by AM507_RS05035. MetaNetX MNXR67454.
- Stearoyllipoteichoic acid (n=24), linked, unsubstituted + 24 UDP-N-acetyl-alpha-D-glucosamine(2-) ⇌ 24 H+ + Stearoyllipoteichoic acid (n=24), linked, N-acetyl-D-glucosamine + 24 UDP in the cytoplasm. stearoyl-lipoteichoic acid synthesis (n=24), linked, N-acetylglucosamine substituted (EC 2.7.8.-), encoded by AM507_RS05035. MetaNetX MNXR67456.
- Anteisopentadecanoyllipoteichoic acid (n=24), linked, unsubstituted + 24 UDP-N-acetyl-alpha-D-glucosamine(2-) ⇌ Anteisopentadecanoyllipoteichoic acid (n=24), linked, N-acetyl-D-glucosamine + 24 H+ + 24 UDP in the cytoplasm. anteisopentadecanoyl-lipoteichoic acid synthesis (n=24), linked, N-acetylglucosamine substituted (EC 2.7.8.-), encoded by AM507_RS05035. MetaNetX MNXR67461.
- Anteisoheptadecanoyllipoteichoic acid (n=24), linked, unsubstituted + 24 UDP-N-acetyl-alpha-D-glucosamine(2-) ⇌ Anteisoheptadecanoyllipoteichoic acid (n=24), linked, N-acetyl-D-glucosamine + 24 H+ + 24 UDP in the cytoplasm. anteisoheptadecanoyl-lipoteichoic acid synthesis (n=24), linked, N-acetylglucosamine substituted (EC 2.7.8.-), encoded by AM507_RS05035. MetaNetX MNXR67458.
- Isotetradecanoyllipoteichoic acid (n=24), linked, unsubstituted + 24 UDP-N-acetyl-alpha-D-glucosamine(2-) ⇌ 24 H+ + Isotetradecanoyllipoteichoic acid (n=24), linked, N-acetyl-D-glucosamine + 24 UDP in the cytoplasm. isotetradecanoyl-lipoteichoic acid synthesis (n=24), linked, N-acetylglucosamine substituted (EC 2.7.8.-), encoded by AM507_RS05035. MetaNetX MNXR67459.
- Isopentadecanoyllipoteichoic acid (n=24), linked, unsubstituted + 24 UDP-N-acetyl-alpha-D-glucosamine(2-) ⇌ 24 H+ + Isopentadecanoyllipoteichoic acid (n=24), linked, N-acetyl-D-glucosamine + 24 UDP in the cytoplasm. isopentadecanoyl-lipoteichoic acid synthesis (n=24), linked, N-acetylglucosamine substituted (EC 2.7.8.-), encoded by AM507_RS05035. MetaNetX MNXR67460.
- Isohexadecanoyllipoteichoic acid (n=24), linked, unsubstituted + 24 UDP-N-acetyl-alpha-D-glucosamine(2-) ⇌ 24 H+ + Isohexadecanoyllipoteichoic acid (n=24), linked, N-acetyl-D-glucosamine + 24 UDP in the cytoplasm. isohexadecanoyl-lipoteichoic acid synthesis (n=24), linked, N-acetylglucosamine substituted (EC 2.7.8.-), encoded by AM507_RS05035. MetaNetX MNXR67462.
- Isoheptadecanoyllipoteichoic acid (n=24), linked, unsubstituted + 24 UDP-N-acetyl-alpha-D-glucosamine(2-) ⇌ 24 H+ + Isoheptadecanoyllipoteichoic acid (n=24), linked, N-acetyl-D-glucosamine + 24 UDP in the cytoplasm. isoheptadecanoyl-lipoteichoic acid synthesis (n=24), linked, N-acetylglucosamine substituted (EC 2.7.8.-), encoded by AM507_RS05035. MetaNetX MNXR67457.
- H+ + NADPH + UDP-N-acetyl-3-O-(1-carboxyvinyl)-D-glucosamine → NADP+ + UDP-N-acetylmuramate in the cytoplasm. UDP-N-acetylenolpyruvoylglucosamine reductase (EC 1.1.1.158), encoded by AM507_RS01360. MetaNetX MNXR55988.
- L-alanine + ATP + UDP-N-acetylmuramate → ADP + H+ + phosphate + UDP-N-acetylmuramoyl-L-alanine in the cytoplasm. UDP-N-acetylmuramoyl-L-alanine synthetase (EC 6.3.2.8), encoded by AM507_RS03280. MetaNetX MNXR55986.
- ATP + D-Glutamate + UDP-N-acetylmuramoyl-L-alanine → ADP + H+ + phosphate + UDP-N-acetylmuramoyl-L-alanyl-D-glutamate in the cytoplasm. UDP-N-acetylmuramoyl-L-alanyl-D-glutamate synthetase (EC 6.3.2.9), encoded by AM507_RS03265. MetaNetX MNXR5205.
- meso-2,6-Diaminoheptanedioate + ATP + UDP-N-acetylmuramoyl-L-alanyl-D-glutamate → ADP + H+ + phosphate + UDP-N-acetylmuramoyl-L-alanyl-D-gamma-glutamyl-meso-2,6-diaminopimelate in the cytoplasm. UDP-N-acetylmuramoyl-L-alanyl-D-glutamyl-meso-2,6-diaminopimelate synthetase (EC 6.3.2.13), encoded by AM507_RS03250. MetaNetX MNXR5186.
- D-Alanyl-D-alanine + ATP + UDP-N-acetylmuramoyl-L-alanyl-D-gamma-glutamyl-meso-2,6-diaminopimelate → ADP + H+ + phosphate + UDP-N-acetylmuramoyl-L-alanyl-D-glutamyl-meso-2,6-diaminopimeloyl-D-alanyl-D-alanine in the cytoplasm. UDP-N-acetylmuramoyl-L-alanyl-D-glutamyl-meso-2,6-diaminopimeloyl-D-alanyl-D-alanine synthetase (EC 6.3.2.15), no gene assigned. MetaNetX MNXR5251.
- Farnesyl diphosphate + 8 Isopentenyl diphosphate → 8 Diphosphate + Undecaprenyl diphosphate in the cytoplasm. Undecaprenyl diphosphate synthase (EC 2.5.1.31), no gene assigned. MetaNetX MNXR55990.